A KEGG organism pathway
Organism: Lysobacter capsici (Prokaryotes > Bacteria > other Gammaproteobacteria > Lysobacter)
Projected from a reference pathway through KEGG orthologs, so not all of it need apply to this organism.

Reaction sequence 1
1) beta-D-Glucose 6-phosphate => D-Glucono-1,5-lactone 6-phosphate. beta-D-Glucose 6-phosphate + NADP+ <=> D-Glucono-1,5-lactone 6-phosphate + NADPH + H+ (R02736, EC 1.1.1.363, 1.1.1.49). Catalysed by glucose-6-phosphate 1-dehydrogenase: zwf (LC55x_0151), zwf (LC55x_2934). Alternatively: beta-D-Glucose 6-phosphate + NAD+ <=> D-Glucono-1,5-lactone 6-phosphate + NADH + H+ (R10907, EC 1.1.1.363). Catalysed by glucose-6-phosphate 1-dehydrogenase: zwf.
2) D-Glucono-1,5-lactone 6-phosphate => 6-Phospho-D-gluconate. D-Glucono-1,5-lactone 6-phosphate + H2O <=> 6-Phospho-D-gluconate (R02035, EC 3.1.1.31). Catalysed by 6-phosphogluconolactonase: pgl (LC55x_0152), LC55x_2936.
3) 6-Phospho-D-gluconate => D-Ribulose 5-phosphate. 6-Phospho-D-gluconate + NADP+ <=> D-Ribulose 5-phosphate + CO2 + NADPH + H+ (R01528, EC 1.1.1.44). Catalysed by 6-phosphogluconate dehydrogenase: gnd (LC55x_4511). Alternatively: 6-Phospho-D-gluconate + NAD+ <=> D-Ribulose 5-phosphate + CO2 + NADH + H+ (R10221, EC 1.1.1.343). Catalysed by 6-phosphogluconate dehydrogenase: gnd.
4) D-Ribulose 5-phosphate <=> D-Xylulose 5-phosphate (R01529, EC 5.1.3.1). Catalysed by ribulose-phosphate 3-epimerase: rpe (LC55x_4424).
5) From the product of step 3: D-Ribulose 5-phosphate <=> D-Ribose 5-phosphate. D-Ribose 5-phosphate <=> D-Ribulose 5-phosphate (R01056, EC 5.3.1.6). Catalysed by ribose 5-phosphate isomerase A: rpiA (LC55x_0992).
6) D-Ribose 5-phosphate + D-Xylulose 5-phosphate <=> Sedoheptulose 7-phosphate + D-Glyceraldehyde 3-phosphate. Sedoheptulose 7-phosphate + D-Glyceraldehyde 3-phosphate <=> D-Ribose 5-phosphate + D-Xylulose 5-phosphate (R01641, EC 2.2.1.1). Catalysed by transketolase: tkt (LC55x_1063).
7) Sedoheptulose 7-phosphate + D-Glyceraldehyde 3-phosphate <=> D-Erythrose 4-phosphate + D-Fructose 6-phosphate (R08575, EC 2.2.1.2). Catalysed by transaldolase: tal (LC55x_4952).
8) D-Erythrose 4-phosphate + D-Xylulose 5-phosphate <=> D-Fructose 6-phosphate + D-Glyceraldehyde 3-phosphate. D-Fructose 6-phosphate + D-Glyceraldehyde 3-phosphate <=> D-Erythrose 4-phosphate + D-Xylulose 5-phosphate (R01067, EC 2.2.1.1). Catalysed by transketolase: tkt.
9) D-Fructose 6-phosphate <=> alpha-D-Glucose 6-phosphate. alpha-D-Glucose 6-phosphate <=> D-Fructose 6-phosphate (R13199, EC 5.3.1.9). Catalysed by glucose-6-phosphate isomerase: pgi (LC55x_2046).
10) alpha-D-Glucose 6-phosphate <=> beta-D-Glucose 6-phosphate (R02739, EC 5.3.1.9). Catalysed by glucose-6-phosphate isomerase: pgi.

Reaction sequence 2
1) alpha-D-Glucose => alpha-D-Glucose 6-phosphate. ATP + alpha-D-Glucose <=> ADP + alpha-D-Glucose 6-phosphate (R01786, EC 2.7.1.2). Catalysed by glucokinase: LC55x_0187, glk (LC55x_2935), glk (LC55x_4853).
2) alpha-D-Glucose 6-phosphate <=> D-Fructose 6-phosphate. Reaction R13199 (pgi), as in step 9 of reaction sequence 1.
3) D-Fructose 6-phosphate => D-Fructose 1,6-bisphosphate. ATP + D-Fructose 6-phosphate <=> ADP + D-Fructose 1,6-bisphosphate (R00756, EC 2.7.1.11). Catalysed by ATP-dependent phosphofructokinase / diphosphate-dependent phosphofructokinase: LC55x_0968.
4) D-Fructose 1,6-bisphosphate <=> Glycerone phosphate + D-Glyceraldehyde 3-phosphate (R01068, EC 4.1.2.13). Catalysed by fructose-bisphosphate aldolase, class I: fbab (LC55x_1095).
5) Glycerone phosphate <=> D-Glyceraldehyde 3-phosphate. D-Glyceraldehyde 3-phosphate <=> Glycerone phosphate (R01015, EC 5.3.1.1). Catalysed by triosephosphate isomerase (TIM): tpiA (LC55x_3019).
6) D-Glyceraldehyde 3-phosphate <=> 3-Phospho-D-glyceroyl phosphate. D-Glyceraldehyde 3-phosphate + Orthophosphate + NAD+ <=> 3-Phospho-D-glyceroyl phosphate + NADH + H+ (R01061, EC 1.2.1.12). Catalysed by glyceraldehyde 3-phosphate dehydrogenase (phosphorylating): gap (LC55x_1073).
7) 3-Phospho-D-glyceroyl phosphate <=> 3-Phospho-D-glycerate. ATP + 3-Phospho-D-glycerate <=> ADP + 3-Phospho-D-glyceroyl phosphate (R01512, EC 2.7.2.3). Catalysed by phosphoglycerate kinase: pgk (LC55x_1087).
8) 3-Phospho-D-glycerate <=> 2-Phospho-D-glycerate. 2-Phospho-D-glycerate <=> 3-Phospho-D-glycerate (R01518, EC 5.4.2.12). Catalysed by 2,3-bisphosphoglycerate-independent phosphoglycerate mutase: gpmI (LC55x_0461).
9) 2-Phospho-D-glycerate <=> Phosphoenolpyruvate. 2-Phospho-D-glycerate <=> Phosphoenolpyruvate + H2O (R00658, EC 4.2.1.11). Catalysed by enolase 1/2/3: eno (LC55x_3696).
10) Phosphoenolpyruvate => Pyruvate. ATP + Pyruvate <=> ADP + Phosphoenolpyruvate (R00200, EC 2.7.1.40). Catalysed by pyruvate kinase: pyk (LC55x_1093).

Reaction sequence 3
1) Acetyl-CoA + Oxaloacetate <=> Citrate. Citrate + CoA <=> Acetyl-CoA + H2O + Oxaloacetate (R00351, EC 2.3.3.1, 2.3.3.5). Catalysed by citrate synthase: gltA (LC55x_1030); 2-methylcitrate synthase: LC55x_3892.
2) Citrate => Isocitrate. Citrate <=> cis-Aconitate + H2O (R01325, EC 4.2.1.3). Catalysed by aconitate hydratase: acnA (LC55x_2504); aconitate hydratase 2 / 2-methylisocitrate dehydratase: acnB (LC55x_2513). Then: Isocitrate <=> cis-Aconitate + H2O (R01900, EC 4.2.1.3). Catalysed by aconitate hydratase: acnA; aconitate hydratase 2 / 2-methylisocitrate dehydratase: acnB. Alternatively: Citrate <=> Isocitrate (R01324, EC 4.2.1.3). Catalysed by aconitate hydratase: acnA; aconitate hydratase 2 / 2-methylisocitrate dehydratase: acnB.
3) Isocitrate => 2-Oxoglutarate. Isocitrate + NADP+ <=> Oxalosuccinate + NADPH + H+ (R01899, EC 1.1.1.42). Catalysed by isocitrate dehydrogenase: icd (LC55x_5693). Then: Oxalosuccinate <=> 2-Oxoglutarate + CO2 (R00268, EC 1.1.1.42). Catalysed by isocitrate dehydrogenase: icd. Alternatively: Isocitrate + NADP+ <=> 2-Oxoglutarate + CO2 + NADPH + H+ (R00267, EC 1.1.1.42). Catalysed by isocitrate dehydrogenase: icd. Alternatively: Isocitrate + NAD+ <=> 2-Oxoglutarate + CO2 + NADH + H+ (R00709, EC 1.1.1.41). Catalysed by isocitrate dehydrogenase (NAD+): LC55x_3503.
4) 2-Oxoglutarate + Enzyme N6-(lipoyl)lysine => [Dihydrolipoyllysine-residue succinyltransferase] S-succinyldihydrolipoyllysine. 2-Oxoglutarate + Thiamin diphosphate <=> 3-Carboxy-1-hydroxypropyl-ThPP + CO2 (R00621, EC 1.2.4.2). Catalysed by 2-oxoglutarate dehydrogenase E1 component: sucA (LC55x_2869). Then: 3-Carboxy-1-hydroxypropyl-ThPP + Enzyme N6-(lipoyl)lysine <=> [Dihydrolipoyllysine-residue succinyltransferase] S-succinyldihydrolipoyllysine + Thiamin diphosphate (R03316, EC 1.2.4.2). Catalysed by 2-oxoglutarate dehydrogenase E1 component: sucA. Alternatively: 2-Oxoglutarate + Enzyme N6-(lipoyl)lysine <=> [Dihydrolipoyllysine-residue succinyltransferase] S-succinyldihydrolipoyllysine + CO2 (R01700, EC 1.2.4.2). Catalysed by 2-oxoglutarate dehydrogenase E1 component: sucA.
5) [Dihydrolipoyllysine-residue succinyltransferase] S-succinyldihydrolipoyllysine => Succinyl-CoA + Enzyme N6-(dihydrolipoyl)lysine. Succinyl-CoA + Enzyme N6-(dihydrolipoyl)lysine <=> CoA + [Dihydrolipoyllysine-residue succinyltransferase] S-succinyldihydrolipoyllysine (R02570, EC 2.3.1.61). Catalysed by 2-oxoglutarate dehydrogenase E2 component (dihydrolipoamide succinyltransferase): sucB (LC55x_2870).
6) Enzyme N6-(dihydrolipoyl)lysine => Enzyme N6-(lipoyl)lysine. Enzyme N6-(dihydrolipoyl)lysine + NAD+ <=> Enzyme N6-(lipoyl)lysine + NADH + H+ (R07618, EC 1.8.1.4). Catalysed by dihydrolipoyl dehydrogenase: lpdA (LC55x_0771), lpdA (LC55x_2871).
7) Succinyl-CoA <=> Succinate. ATP + Succinate + CoA <=> ADP + Orthophosphate + Succinyl-CoA (R00405, EC 6.2.1.5). Catalysed by succinyl-CoA synthetase alpha subunit: sucD (LC55x_4252); succinyl-CoA synthetase beta subunit: sucC (LC55x_4253).
8) Succinate <=> Fumarate. Quinone + Succinate <=> Hydroquinone + Fumarate (R02164, EC 1.3.5.1). Catalysed by succinate dehydrogenase flavoprotein subunit: sdhA (LC55x_2172); succinate dehydrogenase iron-sulfur subunit: LC55x_2173; succinate dehydrogenase cytochrome b subunit: sdhC (LC55x_2170); succinate dehydrogenase membrane anchor subunit: sdhD (LC55x_2171).
9) Fumarate <=> (S)-Malate. (S)-Malate <=> Fumarate + H2O (R01082, EC 4.2.1.2). Catalysed by fumarate hydratase, class I: LC55x_2151; fumarate hydratase, class II: LC55x_2860.
10) (S)-Malate => Oxaloacetate. (S)-Malate + NAD+ <=> Oxaloacetate + NADH + H+ (R00342, EC 1.1.1.37). Catalysed by malate dehydrogenase: mdh (LC55x_3906). Alternatively: (S)-Malate + Quinone <=> Oxaloacetate + Hydroquinone (R00361, EC 1.1.5.4). Catalysed by malate dehydrogenase (quinone): mqo (LC55x_2676).

Reaction sequence 4 (genes listed for only part of it)
1) Oxaloacetate + Propanoyl-CoA <=> 2-Methylcitrate. 2-Methylcitrate + CoA <=> Propanoyl-CoA + Oxaloacetate + H2O (R00931, EC 2.3.3.5). Catalysed by 2-methylcitrate synthase: LC55x_3892.
2) 2-Methylcitrate => 2-Methyl-trans-aconitate. Reaction R11263. No gene is listed for this step.
3) 2-Methyl-trans-aconitate => (Z)-But-2-ene-1,2,3-tricarboxylate. Reaction R11264. No gene is listed for this step.
Alternative to steps 2-3: 2-Methylcitrate => (Z)-But-2-ene-1,2,3-tricarboxylate. 2-Methylcitrate <=> (Z)-But-2-ene-1,2,3-tricarboxylate + H2O (R04424, EC 4.2.1.79). Catalysed by 2-methylcitrate dehydratase: prpD (LC55x_3868).
4) (Z)-But-2-ene-1,2,3-tricarboxylate <=> (2S,3R)-3-Hydroxybutane-1,2,3-tricarboxylate. (2S,3R)-3-Hydroxybutane-1,2,3-tricarboxylate <=> (Z)-But-2-ene-1,2,3-tricarboxylate + H2O (R04425, EC 4.2.1.99). Catalysed by aconitate hydratase 2 / 2-methylisocitrate dehydratase: acnB; aconitate hydratase A / 2-methylisocitrate dehydratase: acnA.
5) (2S,3R)-3-Hydroxybutane-1,2,3-tricarboxylate <=> Succinate. (2S,3R)-3-Hydroxybutane-1,2,3-tricarboxylate <=> Pyruvate + Succinate (R00409, EC 4.1.3.30). Catalysed by isocitrate/methylisocitrate lyase: aceA (LC55x_0376); methylisocitrate lyase: prpB (LC55x_3893).
6) Succinate <=> Fumarate. Reaction R02164 (sdhA, LC55x_2173, sdhC, sdhD), as in step 8 of reaction sequence 3.
7) Fumarate <=> (S)-Malate. Reaction R01082 (LC55x_2151, LC55x_2860), as in step 9 of reaction sequence 3.
8) (S)-Malate => Oxaloacetate. Reaction R00342 (mdh), as in step 10 of reaction sequence 3. Alternatively: Reaction R00361 (mqo), as in step 10 of reaction sequence 3.

Reaction sequence 5
1) Acetyl-CoA + Oxaloacetate <=> Citrate. Reaction R00351 (gltA, LC55x_3892), as in step 1 of reaction sequence 3.
2) Citrate => cis-Aconitate. Reaction R01325 (acnA, acnB), as in step 2 of reaction sequence 3.
3) cis-Aconitate => Isocitrate. Reaction R01900 (acnA, acnB), as in step 2 of reaction sequence 3.
4) Isocitrate => Glyoxylate. Isocitrate <=> Succinate + Glyoxylate (R00479, EC 4.1.3.1). Catalysed by isocitrate/methylisocitrate lyase: aceA.
5) Acetyl-CoA + Glyoxylate <=> (S)-Malate. (S)-Malate + CoA <=> Acetyl-CoA + H2O + Glyoxylate (R00472, EC 2.3.3.9). Catalysed by malate synthase: aceB (LC55x_0375).
6) (S)-Malate <=> Oxaloacetate. Reaction R00342 (mdh), as in step 10 of reaction sequence 3.

Reaction sequence 6
1) beta-D-Glucose 6-phosphate => D-Glucono-1,5-lactone 6-phosphate. Reaction R02736 (zwf), as in step 1 of reaction sequence 1.
2) D-Glucono-1,5-lactone 6-phosphate => 6-Phospho-D-gluconate. Reaction R02035 (pgl, LC55x_2936), as in step 2 of reaction sequence 1.
3) 6-Phospho-D-gluconate => 2-Dehydro-3-deoxy-6-phospho-D-gluconate. 6-Phospho-D-gluconate <=> 2-Dehydro-3-deoxy-6-phospho-D-gluconate + H2O (R02036, EC 4.2.1.12). Catalysed by phosphogluconate dehydratase: edd (LC55x_0154).
4) 2-Dehydro-3-deoxy-6-phospho-D-gluconate <=> D-Glyceraldehyde 3-phosphate + Pyruvate (R05605, EC 4.1.2.14). Catalysed by 2-dehydro-3-deoxyphosphogluconate aldolase / (4S)-4-hydroxy-2-oxoglutarate aldolase: eda (LC55x_0156).

Reaction sequence 7
1) Glycine + Lipoylprotein <=> [Protein]-S8-aminomethyldihydrolipoyllysine + CO2 (R03425, EC 1.4.4.2). Catalysed by glycine cleavage system P protein (glycine dehydrogenase): gcvP (LC55x_3614).
2) [Protein]-S8-aminomethyldihydrolipoyllysine + Tetrahydrofolate <=> Dihydrolipoylprotein + 5,10-Methylenetetrahydrofolate + Ammonia (R04125, EC 2.1.2.10). Catalysed by glycine cleavage system T protein (aminomethyltransferase): gcvT (LC55x_1190).
3) Dihydrolipoylprotein => Lipoylprotein. Dihydrolipoylprotein + NAD+ <=> Lipoylprotein + NADH + H+ (R03815, EC 1.8.1.4). Catalysed by dihydrolipoyl dehydrogenase: lpdA.
4) From the substrate of step 2: Glycine + Tetrahydrofolate => Ammonia + 5,10-Methylenetetrahydrofolate. Glycine + Tetrahydrofolate + NAD+ <=> 5,10-Methylenetetrahydrofolate + Ammonia + CO2 + NADH + H+ (R01221, EC 1.4.1.27). Catalysed by glycine cleavage system P protein (glycine dehydrogenase): gcvP; dihydrolipoyl dehydrogenase: lpdA; glycine cleavage system T protein (aminomethyltransferase): gcvT; glycine cleavage system H protein: gcvH (LC55x_1193).

Reaction sequence 8 (genes listed for only part of it)
1) CO2 + D-Ribulose 1,5-bisphosphate => 3-Phospho-D-glycerate. Reaction R00024. No gene is listed for this step.
2) 3-Phospho-D-glycerate <=> 3-Phospho-D-glyceroyl phosphate. Reaction R01512 (pgk), as in step 7 of reaction sequence 2.
3) 3-Phospho-D-glyceroyl phosphate <=> D-Glyceraldehyde 3-phosphate. Reaction R01061 (gap), as in step 6 of reaction sequence 2.
4) D-Glyceraldehyde 3-phosphate <=> Glycerone phosphate. Reaction R01015 (tpiA), as in step 5 of reaction sequence 2.
5) D-Glyceraldehyde 3-phosphate + Glycerone phosphate <=> D-Fructose 1,6-bisphosphate. Reaction R01068 (fbab), as in step 4 of reaction sequence 2.
6) D-Fructose 1,6-bisphosphate => D-Fructose 6-phosphate. D-Fructose 1,6-bisphosphate + H2O <=> D-Fructose 6-phosphate + Orthophosphate (R00762, EC 3.1.3.11). Catalysed by fructose-1,6-bisphosphatase I: LC55x_0048.
7) D-Fructose 6-phosphate + D-Glyceraldehyde 3-phosphate <=> D-Erythrose 4-phosphate + D-Xylulose 5-phosphate. Reaction R01067 (tkt), as in step 8 of reaction sequence 1.
8) D-Erythrose 4-phosphate + Glycerone phosphate => Sedoheptulose 1,7-bisphosphate. Sedoheptulose 1,7-bisphosphate <=> Glycerone phosphate + D-Erythrose 4-phosphate (R01829, EC 4.1.2.13). Catalysed by fructose-bisphosphate aldolase, class I: fbab.
9) From the product of step 7: D-Erythrose 4-phosphate + D-Fructose 6-phosphate <=> Sedoheptulose 7-phosphate + D-Glyceraldehyde 3-phosphate. Reaction R08575 (tal), as in step 7 of reaction sequence 1.
10) From the product of step 8: Sedoheptulose 1,7-bisphosphate => Sedoheptulose 7-phosphate. Reaction R01845. No gene is listed for this step.
11) Sedoheptulose 7-phosphate + D-Glyceraldehyde 3-phosphate <=> D-Ribose 5-phosphate + D-Xylulose 5-phosphate. Reaction R01641 (tkt), as in step 6 of reaction sequence 1.
12) D-Ribose 5-phosphate <=> D-Ribulose 5-phosphate. Reaction R01056 (rpiA), as in step 5 of reaction sequence 1.
13) From the product of step 11: D-Xylulose 5-phosphate <=> D-Ribulose 5-phosphate. Reaction R01529 (rpe), as in step 4 of reaction sequence 1.
14) D-Ribulose 5-phosphate => D-Ribulose 1,5-bisphosphate. Reaction R01523. No gene is listed for this step.

Reaction sequence 9 (genes listed for only part of it)
1) 3-Phospho-D-glycerate => 3-Phosphonooxypyruvate. 3-Phospho-D-glycerate + NAD+ <=> 3-Phosphonooxypyruvate + NADH + H+ (R01513, EC 1.1.1.95). Catalysed by D-3-phosphoglycerate dehydrogenase / 2-oxoglutarate reductase: serA (LC55x_3852).
2) 3-Phosphonooxypyruvate => O-Phospho-L-serine. O-Phospho-L-serine + 2-Oxoglutarate <=> 3-Phosphonooxypyruvate + L-Glutamate (R04173, EC 2.6.1.52). Catalysed by phosphoserine aminotransferase: serC (LC55x_2256).
3) O-Phospho-L-serine => L-Serine. Reaction R00582. No gene is listed for this step.

Reaction sequence 10 (genes listed for only part of it)
1) Phosphoenolpyruvate => Oxaloacetate. Orthophosphate + Oxaloacetate <=> H2O + Phosphoenolpyruvate + CO2 (R00345, EC 4.1.1.31). Catalysed by phosphoenolpyruvate carboxylase: LC55x_0544.
2) Oxaloacetate <=> (S)-Malate. Reaction R00343. No gene is listed for this step.
3) (S)-Malate <=> Pyruvate + CO2. (S)-Malate + NADP+ <=> Pyruvate + CO2 + NADPH + H+ (R00216, EC 1.1.1.40). Catalysed by malate dehydrogenase (oxaloacetate-decarboxylating)(NADP+): LC55x_0602.
4) Pyruvate => Phosphoenolpyruvate. Reaction R00206. No gene is listed for this step.

Further reactions
Acetyl-CoA => Malonyl-CoA. ATP + Acetyl-CoA + HCO3- <=> ADP + Orthophosphate + Malonyl-CoA (R00742, EC 6.4.1.2). Catalysed by acetyl-CoA carboxylase, biotin carboxylase subunit: accC (LC55x_0875); acetyl-CoA carboxylase carboxyl transferase subunit alpha: accA (LC55x_1846); acetyl-CoA carboxylase carboxyl transferase subunit beta: accD (LC55x_3027); acetyl-CoA carboxylase biotin carboxyl carrier protein: accB (LC55x_0877).
3-Hydroxypropionyl-CoA => Propenoyl-CoA. 3-Hydroxypropionyl-CoA <=> Propenoyl-CoA + H2O (R03045, EC 4.2.1.17). Catalysed by 3-hydroxyacyl-CoA dehydrogenase / enoyl-CoA hydratase / 3-hydroxybutyryl-CoA epimerase: LC55x_3439.
Crotonoyl-CoA <=> (S)-3-Hydroxybutanoyl-CoA. (S)-3-Hydroxybutanoyl-CoA <=> Crotonoyl-CoA + H2O (R03026, EC 4.2.1.150, 4.2.1.17). Catalysed by short-chain-enoyl-CoA hydratase: LC55x_1924; 3-hydroxyacyl-CoA dehydrogenase / enoyl-CoA hydratase / 3-hydroxybutyryl-CoA epimerase: LC55x_3439.
(S)-3-Hydroxybutanoyl-CoA <=> Acetoacetyl-CoA. (S)-3-Hydroxybutanoyl-CoA + NAD+ <=> Acetoacetyl-CoA + NADH + H+ (R01975, EC 1.1.1.35). Catalysed by 3-hydroxyacyl-CoA dehydrogenase / enoyl-CoA hydratase / 3-hydroxybutyryl-CoA epimerase: LC55x_3439; 3-hydroxyacyl-CoA dehydrogenase: LC55x_2330.
Acetoacetyl-CoA <=> Acetyl-CoA. 2 Acetyl-CoA <=> CoA + Acetoacetyl-CoA (R00238, EC 2.3.1.9). Catalysed by acetyl-CoA C-acetyltransferase: LC55x_0309, LC55x_3194.
Pyruvate => Phosphoenolpyruvate. ATP + Pyruvate + H2O <=> AMP + Phosphoenolpyruvate + Orthophosphate (R00199, EC 2.7.9.2). Catalysed by pyruvate, water dikinase: ppsA (LC55x_2366).
Acetoacetyl-CoA <=> (R)-3-Hydroxybutanoyl-CoA. (R)-3-Hydroxybutanoyl-CoA + NADP+ <=> Acetoacetyl-CoA + NADPH + H+ (R01977, EC 1.1.1.36). Catalysed by acetoacetyl-CoA reductase: phbB (LC55x_0595), phbB (LC55x_3335), phbB (LC55x_3338).
Hydrogen peroxide => Oxygen. 2 Hydrogen peroxide <=> Oxygen + 2 H2O (R00009, EC 1.11.1.6). Catalysed by catalase: LC55x_0134, katB (LC55x_4341), LC55x_5598.
Glycine => L-Serine. 5,10-Methylenetetrahydrofolate + Glycine + H2O <=> Tetrahydrofolate + L-Serine (R00945, EC 2.1.2.1). Catalysed by glycine hydroxymethyltransferase: LC55x_4303.
D-Glycerate => 3-Phospho-D-glycerate. ATP + D-Glycerate <=> ADP + 3-Phospho-D-glycerate (R01514, EC 2.7.1.31). Catalysed by D-glycerate 3-kinase: LC55x_1283.
Acetate <=> Acetyl phosphate. ATP + Acetate <=> ADP + Acetyl phosphate (R00315, EC 2.7.2.1). Catalysed by acetate kinase: LC55x_5377.
Acetate => Acetyl-CoA. ATP + Acetate + CoA <=> AMP + Diphosphate + Acetyl-CoA (R00235, EC 6.2.1.1). Catalysed by acetyl-CoA synthetase: acs (LC55x_5156).
10-Formyltetrahydrofolate => 5,10-Methenyltetrahydrofolate. 5,10-Methenyltetrahydrofolate + H2O <=> 10-Formyltetrahydrofolate + H+ (R01655, EC 3.5.4.9). Catalysed by methylenetetrahydrofolate dehydrogenase (NADP+) / methenyltetrahydrofolate cyclohydrolase: folD (LC55x_2347).
5,10-Methenyltetrahydrofolate => 5,10-Methylenetetrahydrofolate. 5,10-Methylenetetrahydrofolate + NADP+ <=> 5,10-Methenyltetrahydrofolate + NADPH (R01220, EC 1.5.1.5). Catalysed by methylenetetrahydrofolate dehydrogenase (NADP+) / methenyltetrahydrofolate cyclohydrolase: folD.
5,10-Methylenetetrahydrofolate => 5-Methyltetrahydrofolate. 5-Methyltetrahydrofolate + NAD+ <=> 5,10-Methylenetetrahydrofolate + NADH + H+ (R07168, EC 1.5.1.54). Catalysed by methylenetetrahydrofolate reductase (NADH): metF (LC55x_1144).
3-Oxopropanoate => Acetyl-CoA. 3-Oxopropanoate + CoA + NAD+ <=> Acetyl-CoA + CO2 + NADH + H+ (R00705, EC 1.2.1.18, 1.2.1.27). Catalysed by malonate-semialdehyde dehydrogenase (acetylating) / methylmalonate-semialdehyde dehydrogenase: mmsA (LC55x_2446), mmsA (LC55x_2899).
3-Oxopropanoate => Acetyl-CoA. 3-Oxopropanoate + CoA + NADP+ <=> Acetyl-CoA + CO2 + NADPH + H+ (R00706, EC 1.2.1.18). Catalysed by malonate-semialdehyde dehydrogenase (acetylating) / methylmalonate-semialdehyde dehydrogenase: mmsA.
2-Dehydro-3-deoxy-D-gluconate => 2-Dehydro-3-deoxy-6-phospho-D-gluconate. ATP + 2-Dehydro-3-deoxy-D-gluconate <=> ADP + 2-Dehydro-3-deoxy-6-phospho-D-gluconate (R01541, EC 2.7.1.45). Catalysed by 2-dehydro-3-deoxygluconokinase: LC55x_1534.
O-Acetyl-L-serine + Hydrogen sulfide => L-Cysteine. O-Acetyl-L-serine + Hydrogen sulfide <=> L-Cysteine + Acetate (R00897, EC 2.5.1.47). Catalysed by cysteine synthase: cysK (LC55x_1099), cysK (LC55x_1363), cysK (LC55x_2696).
D-Ribose 5-phosphate <=> 5-Phospho-alpha-D-ribose 1-diphosphate. ATP + D-Ribose 5-phosphate <=> AMP + 5-Phospho-alpha-D-ribose 1-diphosphate (R01049, EC 2.7.6.1). Catalysed by ribose-phosphate pyrophosphokinase: prs (LC55x_3976), prs (LC55x_5380).
Pyruvate => Acetyl-CoA. Pyruvate + CoA + NAD+ <=> Acetyl-CoA + CO2 + NADH + H+ (R00209, EC 1.2.1.104). Catalysed by pyruvate dehydrogenase E1 component: aceE (LC55x_0610); dihydrolipoyl dehydrogenase: lpdA; pyruvate dehydrogenase E2 component (dihydrolipoyllysine-residue acetyltransferase): aceF (LC55x_0769).
Crotonoyl-CoA => Butanoyl-CoA. Butanoyl-CoA + NAD+ <=> Crotonoyl-CoA + NADH + H+ (R01171, EC 1.3.1.44). Catalysed by enoyl-[acyl-carrier protein] reductase / trans-2-enoyl-CoA reductase (NAD+): LC55x_2269.
2-Oxoglutarate => Succinyl-CoA. 2-Oxoglutarate + CoA + NAD+ <=> Succinyl-CoA + CO2 + NADH + H+ (R08549, EC 1.2.1.105). Catalysed by 2-oxoglutarate dehydrogenase E1 component: sucA; dihydrolipoyl dehydrogenase: lpdA; 2-oxoglutarate dehydrogenase E2 component (dihydrolipoamide succinyltransferase): sucB.
alpha-D-Glucose 6-phosphate <=> beta-D-Fructose 6-phosphate (R02740, EC 5.3.1.9). Catalysed by glucose-6-phosphate isomerase: pgi.
L-Serine => Ammonia + Pyruvate. L-Serine <=> Pyruvate + Ammonia (R00220, EC 4.3.1.17, 4.3.1.19). Catalysed by L-serine dehydratase: LC55x_1262; threonine dehydratase: sry1 (LC55x_0113), LC55x_0932.
Formaldehyde => Formate. S-Formylglutathione + H2O <=> Formate + Glutathione (R00527, EC 3.1.2.12). Catalysed by S-formylglutathione hydrolase: fghA (LC55x_0548).
Formaldehyde => Formate. S-(Hydroxymethyl)glutathione + NAD+ <=> S-Formylglutathione + NADH + H+ (R06983, EC 1.1.1.284). Catalysed by S-(hydroxymethyl)glutathione dehydrogenase / alcohol dehydrogenase: LC55x_0547.

Name of this pathway: Carbon metabolism - Lysobacter capsici
KEGG pathway lcp01200
Class: Pathway map

Carbon metabolism is the most basic aspect of life. This map presents an overall view of central carbon metabolism, where the number of carbons is shown for each compound denoted by a circle, excluding a cofactor (CoA, CoM, THF, or THMPT) that is replaced by an asterisk. The map contains carbon utilization pathways of glycolysis (map00010), pentose phosphate pathway (map00030), and citrate cycle (map00020), and six known carbon fixation pathways (map00710 and map00720) as well as some pathways of methane metabolism (map00680). The six carbon fixation pathways are: (1) reductive pentose phosphate cycle (Calvin cycle) in plants and cyanobacteria that perform oxygenic photosynthesis, (2) reductive citrate cycle in photosynthetic green sulfur bacteria and some chemolithoautotrophs, (3) 3-hydroxypropionate bi-cycle in photosynthetic green nonsulfur bacteria, two variants of 4-hydroxybutyrate pathways in Crenarchaeota called (4) hydroxypropionate-hydroxybutyrate cycle and (5) dicarboxylate-hydroxybutyrate cycle, and (6) reductive acetyl-CoA pathway in methanogenic bacteria.

Modules complete in this genome
Citrate cycle, first carbon oxidation, oxaloacetate => 2-oxoglutarate (M00010)
Citrate cycle, second carbon oxidation, 2-oxoglutarate => oxaloacetate (M00011)
Glyoxylate cycle (M00012)
Glycolysis, core module involving three-carbon compounds (M00002)
Pentose phosphate pathway (Pentose phosphate cycle) (M00004)
PRPP biosynthesis, ribose-5P => PRPP (M00005)
Pentose phosphate pathway, oxidative phase, glucose-6P => ribulose-5P (M00006)
Glycolysis (Embden-Meyerhof pathway), glucose => pyruvate (M00001)
Pentose phosphate pathway, non-oxidative phase, fructose-6P => ribose-5P (M00007)
Entner-Doudoroff pathway, glucose-6P => glyceraldehyde-3P + pyruvate (M00008)
Citrate cycle (TCA cycle, Krebs cycle) (M00009)
Glycine cleavage system (M00621)
CAM (Crassulacean acid metabolism), dark (M00168)
Pyruvate oxidation, pyruvate => acetyl-CoA (M00307)
Methylcitrate cycle (M00982)
